A KEGG organism pathway
Organism: Picosynechococcus sp. PCC 7003 (Prokaryotes > Bacteria > Cyanobacteriota > Picosynechococcus)
Derived from the reference map by orthology, which does not show that the pathway is active here.

Reactions
di-trans,poly-cis-Undecaprenyl diphosphate => di-trans,poly-cis-Undecaprenyl phosphate. di-trans,poly-cis-Undecaprenyl diphosphate + H2O <=> di-trans,poly-cis-Undecaprenyl phosphate + Orthophosphate (R05627, EC 3.6.1.27). Catalysed by undecaprenyl-diphosphatase: AWQ21_01305.
UDP-N-acetyl-D-glucosamine + di-trans,poly-cis-Undecaprenyl phosphate => N-Acetyl-alpha-D-glucosaminyl-diphospho-ditrans,octacis-undecaprenol. UDP-N-acetyl-D-glucosamine + di-trans,poly-cis-Undecaprenyl phosphate <=> N-Acetyl-alpha-D-glucosaminyl-diphospho-ditrans,octacis-undecaprenol + UMP (R12859, EC 2.7.8.33). Catalysed by UDP-GlcNAc:undecaprenyl-phosphate/decaprenyl-phosphate GlcNAc-1-phosphate transferase: AWQ21_12375.
N-Acetyl-alpha-D-glucosaminyl-diphospho-ditrans,octacis-undecaprenol + UDP-N-acetyl-D-mannosamine => N-Acetyl-beta-D-mannosaminyl-(1->4)-N-acetyl-alpha-D-glucosaminyl-diphospho-ditrans,octacis-undecaprenol. UDP-N-acetyl-D-mannosamine + N-Acetyl-alpha-D-glucosaminyl-diphospho-ditrans,octacis-undecaprenol <=> N-Acetyl-beta-D-mannosaminyl-(1->4)-N-acetyl-alpha-D-glucosaminyl-diphospho-ditrans,octacis-undecaprenol + UDP (R06129, EC 2.4.1.187). Catalysed by N-acetylglucosaminyldiphosphoundecaprenol N-acetyl-beta-D-mannosaminyltransferase: AWQ21_01280, AWQ21_05550.

Other genes on the map
AWQ21_01905: LytR family transcriptional regulator [K01005; EC 2.7.8.-]
AWQ21_08530: LytR family transcriptional regulator [K01005; EC 2.7.8.-]

This pathway is Teichoic acid biosynthesis - Picosynechococcus sp. PCC 7003.
KEGG pathway syl00552
Class: Metabolism > Glycan biosynthesis and metabolism
